A KEGG organism pathway
Organism: Corynebacterium lehmanniae WGS1525
Genes are placed on KEGG's reference pathway by orthology. The organism may not use every step.
Only part of this genome's gene assignments is listed here.

[Reactions]
- L-Glutamate <=> L-Glutamyl-tRNA(Glu). tRNA(Glu) + L-Glutamate + ATP <=> L-Glutamyl-tRNA(Glu) + Diphosphate + AMP (R05578, EC 6.1.1.17). Catalysed by glutamyl-tRNA synthetase: gltX (ACF3NP_04800), gluQRS (ACF3NP_09585).
- Glycine <=> Ammonia. Glycine + Tetrahydrofolate + NAD+ <=> 5,10-Methylenetetrahydrofolate + Ammonia + CO2 + NADH + H+ (R01221, EC 1.4.1.27). Catalysed by dihydrolipoyl dehydrogenase: lpdA (ACF3NP_09165); glycine cleavage system T protein (aminomethyltransferase): gcvT (ACF3NP_01985).
- L-Methionine <=> S-Adenosyl-L-methionine. Orthophosphate + Diphosphate + S-Adenosyl-L-methionine <=> ATP + L-Methionine + H2O (R00177, EC 2.5.1.6). Catalysed by S-adenosylmethionine synthetase: metK (ACF3NP_03630).
- (2S,4S)-4-Hydroxy-2,3,4,5-tetrahydrodipicolinate <=> 2,3,4,5-Tetrahydrodipicolinate. 2,3,4,5-Tetrahydrodipicolinate + NAD+ + H2O <=> (2S,4S)-4-Hydroxy-2,3,4,5-tetrahydrodipicolinate + NADH + H+ (R04198, EC 1.17.1.8). Catalysed by 4-hydroxy-tetrahydrodipicolinate reductase: dapB (ACF3NP_02915).
- (2S,4S)-4-Hydroxy-2,3,4,5-tetrahydrodipicolinate <=> 2,3,4,5-Tetrahydrodipicolinate. 2,3,4,5-Tetrahydrodipicolinate + NADP+ + H2O <=> (2S,4S)-4-Hydroxy-2,3,4,5-tetrahydrodipicolinate + NADPH + H+ (R04199, EC 1.17.1.8). Catalysed by 4-hydroxy-tetrahydrodipicolinate reductase: dapB.
- 2-Dehydro-3-deoxy-D-arabino-heptonate 7-phosphate <=> 3-Dehydroquinate. 2-Dehydro-3-deoxy-D-arabino-heptonate 7-phosphate <=> 3-Dehydroquinate + Orthophosphate (R03083, EC 4.2.3.4). Catalysed by 3-dehydroquinate synthase: aroB (ACF3NP_03535).
- Pyruvate <=> Phosphoenolpyruvate. ATP + Pyruvate <=> ADP + Phosphoenolpyruvate (R00200, EC 2.7.1.40). Catalysed by pyruvate kinase: pyk (ACF3NP_02430).
- Pyruvate <=> Acetyl-CoA. Pyruvate + CoA + NAD+ <=> Acetyl-CoA + CO2 + NADH + H+ (R00209, EC 1.2.1.104). Catalysed by dihydrolipoyl dehydrogenase: lpdA.
- 2-Oxoglutarate <=> Succinyl-CoA. 2-Oxoglutarate + CoA + NAD+ <=> Succinyl-CoA + CO2 + NADH + H+ (R08549, EC 1.2.1.105). Catalysed by dihydrolipoyl dehydrogenase: lpdA.
- N-Acetyl-L-glutamate <=> N-Acetyl-L-glutamate 5-phosphate. ATP + N-Acetyl-L-glutamate <=> ADP + N-Acetyl-L-glutamate 5-phosphate (R02649, EC 2.7.2.8). Catalysed by acetylglutamate kinase: argB (ACF3NP_04435).
- L-Serine <=> Pyruvate. L-Serine <=> Pyruvate + Ammonia (R00220, EC 4.3.1.19). Catalysed by threonine dehydratase: ilvA (ACF3NP_02330).
- 2-Oxoadipate <=> Glutaryl-CoA. 2-Oxoadipate + CoA + NAD+ <=> Glutaryl-CoA + CO2 + NADH + H+ (R01933, EC 1.2.1.-). Catalysed by dihydrolipoyl dehydrogenase: lpdA.
- D-Glucose 1-phosphate <=> alpha-D-Glucose 6-phosphate (R00959, EC 5.4.2.2). Catalysed by phosphoglucomutase: pgm (ACF3NP_00630).
- 6-Phospho-D-gluconate <=> D-Ribulose 5-phosphate. 6-Phospho-D-gluconate + NADP+ <=> D-Ribulose 5-phosphate + CO2 + NADPH + H+ (R01528, EC 1.1.1.44). Catalysed by 6-phosphogluconate dehydrogenase: gndA (ACF3NP_04170).
- 6-Phospho-D-gluconate <=> D-Ribulose 5-phosphate. 6-Phospho-D-gluconate + NAD+ <=> D-Ribulose 5-phosphate + CO2 + NADH + H+ (R10221, EC 1.1.1.343). Catalysed by 6-phosphogluconate dehydrogenase: gndA.
- D-Glucose 1-phosphate <=> D-Glucose 6-phosphate (R08639, EC 5.4.2.2). Catalysed by phosphoglucomutase: pgm.
- Starch <=> D-Glucose 1-phosphate. Starch + Orthophosphate <=> Amylose + D-Glucose 1-phosphate (R02111, EC 2.4.1.1). Catalysed by 4-alpha-glucanotransferase: malQ (ACF3NP_01335).
- L-Threonine <=> 2-Oxobutanoate. L-Threonine <=> 2-Oxobutanoate + Ammonia (R00996, EC 4.3.1.19). Catalysed by threonine dehydratase: ilvA.
- Xanthosine 5'-phosphate <=> Xanthine. Xanthosine 5'-phosphate + Diphosphate <=> Xanthine + 5-Phospho-alpha-D-ribose 1-diphosphate (R02142, EC 2.4.2.8). Catalysed by hypoxanthine phosphoribosyltransferase: hpt (ACF3NP_00135).
- Sulfate <=> Adenylyl sulfate. ATP + Sulfate <=> Diphosphate + Adenylyl sulfate (R00529, EC 2.7.7.4). Catalysed by sulfate adenylyltransferase subunit 2: cysD (ACF3NP_11665).
- 5'-Phosphoribosyl-N-formylglycinamide <=> 2-(Formamido)-N1-(5'-phosphoribosyl)acetamidine. ATP + 5'-Phosphoribosyl-N-formylglycinamide + L-Glutamine + H2O <=> ADP + Orthophosphate + 2-(Formamido)-N1-(5'-phosphoribosyl)acetamidine + L-Glutamate (R04463, EC 6.3.5.3). Catalysed by phosphoribosylformylglycinamidine synthase subunit PurL: purL (ACF3NP_00420).
- 2-(Formamido)-N1-(5'-phosphoribosyl)acetamidine <=> Aminoimidazole ribotide. ATP + 2-(Formamido)-N1-(5'-phosphoribosyl)acetamidine <=> ADP + Orthophosphate + Aminoimidazole ribotide (R04208, EC 6.3.3.1). Catalysed by phosphoribosylformylglycinamidine cyclo-ligase: purM (ACF3NP_00440).
- Enzyme N6-(dihydrolipoyl)lysine + NAD+ <=> Enzyme N6-(lipoyl)lysine + NADH + H+ (R07618, EC 1.8.1.4). Catalysed by dihydrolipoyl dehydrogenase: lpdA.

The pathway described above: Biosynthesis of secondary metabolites - Corynebacterium lehmanniae WGS1525
KEGG pathway cleh01110
Class: Pathway map
